Lactobacillus acidipiscis strain ACA-DC 1533 (Tjmoutinho/Lactobacillus), a genome-scale metabolic model of Ligilactobacillus acidipiscis: subsystems with one or two reactions
The model file names no subsystems; reactions are grouped by the subsystem or pathway that their identifiers have in BiGG, VMH, KEGG or MetaCyc, so a group may be only a fragment of its pathway.

Limonene and pinene degradation
1. trans-2-Methyl-5-isopropylhexa-2,5-dienal dehydrogenase (rxn04271_c), EC 1.2.1.-
   H2O + NAD + trans-2-Methyl-5-isopropylhexa-2,5-dienal ⇌ NADH + 2 H+ + trans-2-Methyl-5-isopropylhexa-2,5-dienoic acid  (cytosol)
   Genes: 89059_._5_._peg_._1391
2. cis-2-Methyl-5-isopropylhexa-2,5-dienal dehydrogenase (rxn04270_c), EC 1.2.1.-
   H2O + NAD + cis-2-Methyl-5-isopropylhexa-2,5-dienal ⇌ NADH + 2 H+ + cis-2-Methyl-5-isopropylhexa-2,5-dienoic acid  (cytosol)
   Genes: 89059_._5_._peg_._1391

S-adenosyl-L-methionine cycle I
1. S-ribosylhomocysteine lyase (rxn05958_c), EC 4.4.1.21
   S-Ribosylhomocysteine → Homocysteine + 4-5-dihydroxy-2-3-pentanedione  (cytosol)
   Genes: 89059_._5_._peg_._891

glycerol-3-phosphate to cytochrome bo oxidase electron transfer
1. sn-glycerol 3-phosphate:ubiquinone-8 oxidoreductase (rxn08556_c), EC 1.1.5.3, 1.1.99.5
   Glycerol-3-phosphate + Ubiquinone-8 → Glycerone-phosphate + Ubiquinol-8  (cytosol)
   Genes: 89059_._5_._peg_._187
2. anaerobic glycerol-3-phosphate dehydrogenase (rxn08558_c), EC 1.1.5.3, 1.1.99.5
   Glycerol-3-phosphate + 2-Demethylmenaquinone 8 → Glycerone-phosphate + 2-Demethylmenaquinol 8  (cytosol)
   Genes: 89059_._5_._peg_._187

(aminomethyl)phosphonate degradation
1. diphosphate phosphohydrolase (rxn00001_c), EC 3.6.1.1
   H2O + PPi → 2 Phosphate + H+  (cytosol)
   Genes: 89059_._5_._peg_._1298

Phosphonate and phosphinate metabolism
1. CTP:ethanolamine-phosphate cytidylyltransferase (rxn02961_c), EC 2.7.7.14
   CTP + Ciliatine ⇌ PPi + H+ + CMPciliatine  (cytosol)
   Genes: 89059_._5_._peg_._1031

Ascorbate and aldarate metabolism
1. galactarate hydro-lyase (5-dehydro-4-deoxy-D-glucarate-forming) (rxn03887_c), EC 4.2.1.42
   D-Mucic acid → H2O + 5-Dehydro-4-deoxy-D-glucarate  (cytosol)
   Genes: 89059_._5_._peg_._2064
2. rxn07493 (rxn07493_c), EC 2.7.7.-, 2.7.7.69
   Phosphate + H+ + GDP-L-galactose ⇌ GDP + L-Galactose 1-phosphate  (cytosol)
   Genes: 89059_._5_._peg_._1263

2-deoxy-D-glucose 6-phosphate degradation
1. 2-deoxy-D-gluconate 3-dehydrogenase (rxn02842_c), EC 1.1.1.125
   NAD + 2-Deoxy-D-gluconate ⇌ NADH + H+ + 3-Dehydro-2-deoxy-D-gluconate  (cytosol)
   Genes: 89059_._5_._peg_._711

spermine and spermidine degradation I
1. Spermidine acetyltransferase (rxn09264_c), EC 2.3.1.57
   Acetyl-CoA + Spermidine → CoA + H+ + N1-Acetylspermidine  (cytosol)
   Genes: 89059_._5_._peg_._353

pyruvate fermentation to opines
1. N-(D-1-carboxyethyl)-beta-alanine:NAD+ oxidoreductase (beta-alanine-forming) (rxn00655_c), EC 1.5.1.26
   H2O + NAD + beta-Alanopine ⇌ NADH + Pyruvate + H+ + beta-Alanine  (cytosol)
   Genes: 89059_._5_._peg_._2461

poly(ribitol phosphate) wall teichoic acid biosynthesis I (B. subtilis)
1. UDP-N-acetyl-D-mannosamine:N-acetyl-beta-D-glucosaminyldiphosphoundecaprenol beta-1,4-N-acetylmannosaminyltransferase (rxn03852_c), EC 2.4.1.187
   UDP-N-acetyl-D-mannosamine + Undecaprenyl diphospho N-acetyl-glucosamine ⇌ UDP + N-Acetyl-beta-D-mannosaminyl-1,4-N-acetyl-D- glucosaminyldiphosphoundecaprenol  (cytosol)
   Genes: 89059_._5_._peg_._1784

Steroid biosynthesis
1. rxn07312 (rxn07312_c), EC 2.1.1.41
   S-Adenosyl-L-methionine + Cycloartenol ⇌ S-Adenosyl-homocysteine + H+ + 24-Methylenecycloartanol  (cytosol)
   Genes: 89059_._5_._peg_._1265
2. S-Adenosyl-L-methionine:zymosterol C-methyltransferase (rxn03063_c), EC 2.1.1.41
   S-Adenosyl-L-methionine + Zymosterol ⇌ S-Adenosyl-homocysteine + H+ + Fecosterol  (cytosol)
   Genes: 89059_._5_._peg_._1265

fructan biosynthesis
1. sucrose:sucrose 1'-beta-D-fructosyltransferase (rxn00012_c), EC 2.4.1.99
   2 Sucrose ⇌ D-Glucose + 1F-beta-D-Fructosylsucrose  (cytosol)
   Genes: 89059_._5_._peg_._2141

glycerol degradation I
1. glycerol transport in/out via diffusion reversible (rxn05581_c)
   Glycerol [cytosol] ⇌ Glycerol [extracellular]
   Genes: 89059_._5_._peg_._188 or 89059_._5_._peg_._631

citrate lyase activation
1. ATP:3'-dephospho-CoA 5-triphosphoribosyltransferase (rxn09320_c), EC 2.4.2.52, 2.7.8.25
   ATP + Dephospho-CoA ⇌ Adenine + 2'-(5''-triphosphoribosyl)-3'-dephospho-CoA  (cytosol)
   Genes: 89059_._5_._peg_._1537

Clavulanic acid biosynthesis
1. rxn03762 (rxn03762_c), EC 2.5.1.66
   L-Arginine + Glyceraldehyde3-phosphate ⇌ Phosphate + H+ + L-N2-(2-Carboxyethyl)arginine  (cytosol)
   Genes: 89059_._5_._peg_._1526 or 89059_._5_._peg_._800

Riboflavin metabolism
1. ATP:riboflavin 5'-phosphotransferase (rxn00392_c), EC 2.7.1.26
   ATP + Riboflavin ⇌ ADP + FMN + H+  (cytosol)
   Genes: (89059_._5_._peg_._1110 or 89059_._5_._peg_._203) and (89059_._5_._peg_._1110 or 89059_._5_._peg_._203)
2. ATP:FMN adenylyltransferase (rxn00122_c), EC 2.7.7.2
   ATP + FMN → PPi + FAD  (cytosol)
   Genes: (89059_._5_._peg_._1110 or 89059_._5_._peg_._203) and (89059_._5_._peg_._1110 or 89059_._5_._peg_._203)

Carbon fixation in photosynthetic organisms
1. Sedoheptulose 1,7-bisphosphate D-glyceraldehyde-3-phosphate-lyase (rxn01334_c), EC 4.1.2.-, 4.1.2.13
   Sedoheptulose 1,7-bisphosphate ⇌ Glycerone-phosphate + D-Erythrose4-phosphate  (cytosol)
   Genes: 89059_._5_._peg_._931
2. D-fructose-6-phosphate D-erythrose-4-phosphate-lyase (adding phosphate; acetyl-phosphate-forming) (rxn00548_c), EC 4.1.2.22
   Phosphate + D-fructose-6-phosphate → H2O + Acetylphosphate + D-Erythrose4-phosphate  (cytosol)
   Genes: 89059_._5_._peg_._661

acetyl-CoA fermentation to butanoate II
1. (S)-3-Hydroxybutanoyl-CoA:NADP+ oxidoreductase (rxn03861_c), EC 1.1.1.157, 1.1.1.36
   NADP + 3-Hydroxybutanoyl-CoA ⇌ NADPH + 2 H+ + Acetoacetyl-CoA  (cytosol)
   Genes: 89059_._5_._peg_._110

Synthesis and degradation of ketone bodies
1. acetyl-CoA:acetoacetyl-CoA C-acetyltransferase (thioester-hydrolysing, carboxymethyl-forming) (rxn01454_c), EC 2.3.3.10, 4.1.3.5
   H2O + Acetyl-CoA + Acetoacetyl-CoA → CoA + H+ + HMG-CoA  (cytosol)
   Genes: 89059_._5_._peg_._1377

Arachidonic acid metabolism
1. Glutathione: 15-HPETE oxidoreductase (rxn04841_c), EC 1.11.1.9
   2 GSH + 15(S)-HPETE ⇌ H2O + Oxidized glutathione + 15(S)-HETE  (cytosol)
   Genes: 89059_._5_._peg_._2148 or 89059_._5_._peg_._2464
2. Glutathione: 5-HPETE oxidoreductase (rxn04840_c), EC 1.11.1.9
   2 GSH + 5(S)-HPETE ⇌ H2O + Oxidized glutathione + 5-HETE  (cytosol)
   Genes: 89059_._5_._peg_._2148 or 89059_._5_._peg_._2464

Ether lipid metabolism
1. rxn07261 (rxn07261_c), EC 2.7.8.1
   CMP + 2 H+ + Plasmenylethanolamine ⇌ CDPethanolamine + 1-Alkenyl-2-acylglycerol  (cytosol)
   Genes: 89059_._5_._peg_._1442
2. CDPethanolamine:1-alkyl-2-acylglycerol ethanolaminephosphotransferase (rxn07100_c), EC 2.7.8.1
   CDPethanolamine + 1-Alkyl-2-acylglycerol ⇌ CMP + 2 H+ + 1-Alkyl-2-acylglycerophosphoethanolamine  (cytosol)
   Genes: 89059_._5_._peg_._1442

Lipoic acid metabolism
1. ATP:lipoate adenylyltransferase (rxn07584_c), EC 2.7.7.63
   ATP + Lipoate ⇌ PPi + Lipoyl-AMP  (cytosol)
   Genes: 89059_._5_._peg_._2334 or 89059_._5_._peg_._2473

succinoglycan biosynthesis
1. UDP galactose:undecaprenyl-phosphate galactose phosphotransferase (rxn01119_c), EC 2.7.8.6
   UDP-galactose + Undecaprenylphosphate ⇌ UMP + alpha-D-Galactosyl-diphosphoundecaprenol  (cytosol)
   Genes: 89059_._5_._peg_._2086

Polycyclic aromatic hydrocarbon degradation
1. rxn03921 (rxn03921_c), EC 1.2.1.-
   H2O + NAD + 1-Hydroxy-2-naphthaldehyde ⇌ NADH + 2 H+ + 1-Hydroxy-2-naphthoate  (cytosol)
   Genes: 89059_._5_._peg_._1391
2. 2-formylbenzoate:NAD+ oxidoreductase (rxn03915_c), EC 1.2.1.78
   H2O + NAD + o-Formylbenzoic acid ⇌ NADH + 2 H+ + Phthalate  (cytosol)
   Genes: 89059_._5_._peg_._1391

Lysine degradation
1. 6-Amino-2-oxohexanoate cyclation (rxn02916_c)
   2-Oxo-6-aminocaproate → H2O + H+ + delta1-Piperideine-2-carboxylate  (cytosol)
2. N2-(D-1-carboxylethyl)-L-lysine:NADP+ oxidoreductase (L-lysine-forming) (rxn00314_c), EC 1.5.1.16
   H2O + NADP + Lysopine ⇌ NADPH + Pyruvate + L-Lysine + H+  (cytosol)
   Genes: 89059_._5_._peg_._836

Chloroalkane and chloroalkene degradation
1. trans-3-Chloro-2-propene-1-ol:NAD+ oxidoreductase (rxn14054_c), EC 1.1.1.1
   NAD + trans-3-Chloro-2-propene-1-ol ⇌ NADH + H+ + 3-Chloroallyl aldehyde  (cytosol)
   Genes: 89059_._5_._peg_._125 or 89059_._5_._peg_._2329 or 89059_._5_._peg_._669 or 89059_._5_._peg_._670
2. cis-3-Chloro-2-propene-1-ol:NAD+ oxidoreductase (rxn14089_c), EC 1.1.1.1
   NAD + cis-3-Chloro-2-propene-1-ol ⇌ NADH + H+ + cis-3-Chloroallyl aldehyde  (cytosol)
   Genes: 89059_._5_._peg_._125 or 89059_._5_._peg_._2329 or 89059_._5_._peg_._669 or 89059_._5_._peg_._670

Flavone and flavonol biosynthesis
1. S-Adenosyl-L-methionine:5,7,4'-trihydroxyflavone 4'-O-methyltransferase (rxn02548_c), EC 2.1.1.75
   S-Adenosyl-L-methionine + Apigenin ⇌ S-Adenosyl-homocysteine + H+ + Acacetin  (cytosol)
   Genes: 89059_._5_._peg_._1843

rubber biosynthesis
1. Farnesyl diphosphate:Isopentenyl diphosphate farnesyl cistransferase (rxn03843_c), EC 2.5.1.-
   Isopentenyldiphosphate + Farnesyldiphosphate → PPi + H+ + trans,trans,cis-Geranylgeranyl diphosphate  (cytosol)
   Genes: 89059_._5_._peg_._1098

Nitrogen metabolism
1. nitrite:NADP+ oxidoreductase (rxn00572_c), EC 1.7.1.2, 1.7.1.3
   H2O + NADP + Nitrite ⇌ NADPH + H+ + Nitrate  (cytosol)
   Genes: 89059_._5_._peg_._1610

Phenylalanine, tyrosine and tryptophan biosynthesis
1. L-arogenate:2-oxoglutarate aminotransferase (rxn01270_c), EC 2.6.1.57, 2.6.1.78
   Oxaloacetate + Pretyrosine ⇌ L-Aspartate + Prephenate  (cytosol)
   Genes: 89059_._5_._peg_._1296

sophoraflavanone G biosynthesis
1. dimethylallyl-diphosphate:leachianone-G 2''-dimethylallyltransferase (rxn14090_c), EC 2.5.1.71
   DMAPP + Leachianone G ⇌ PPi + H+ + Sophoraflavanone G  (cytosol)
   Genes: 89059_._5_._peg_._1063

glycerol degradation V
1. Phosphoenolpyruvate:glycerone phosphotransferase (rxn00745_c), EC 2.7.1.121
   Phosphoenolpyruvate + Glycerone ⇌ Pyruvate + Glycerone-phosphate  (cytosol)
   Genes: 89059_._5_._peg_._185 or 89059_._5_._peg_._185 or 89059_._5_._peg_._184 or 89059_._5_._peg_._183

heterolactic fermentation
1. rxn11040 (rxn11040_c), EC 1.1.1.343, 1.1.1.44
   NAD + 6-Phospho-D-gluconate ⇌ NADH + CO2 + D-Ribulose5-phosphate  (cytosol)
   Genes: 89059_._5_._peg_._1384 or 89059_._5_._peg_._2412

ATP biosynthesis
1. F(1)-ATPase (rxn10042_c), EC 3.6.3.14, 7.1.2.2
   ADP [cytosol] + Phosphate [cytosol] + 4 H+ [extracellular] ⇌ H2O [cytosol] + ATP [cytosol] + 3 H+ [cytosol]
   Genes: 89059_._5_._peg_._1529 and 89059_._5_._peg_._1530 and 89059_._5_._peg_._1531 and 89059_._5_._peg_._1532 and 89059_._5_._peg_._1533

D-Alanine metabolism
1. alanine racemase (rxn00283_c), EC 5.1.1.1
   L-Alanine ⇌ D-Alanine  (cytosol)
   Genes: 89059_._5_._peg_._818 or 89059_._5_._peg_._2170
2. D-AlanineD-Alanine ligase (ADP-forming) (rxn00851_c), EC 6.3.2.4
   ATP + 2 D-Alanine → ADP + Phosphate + H+ + Ala-Ala  (cytosol)

Lipopolysaccharide biosynthesis
1. CTP:3-deoxy-D-manno-octulosonate cytidylyltransferase (rxn02405_c), EC 2.7.7.38
   CTP + KDO → PPi + H+ + CMP-KDO  (cytosol)
   Genes: 89059_._5_._peg_._1099

superpathway of methylglyoxal degradation
1. D-lactate dehydrogenase (rxn08783_c), EC 1.1.-.-, 1.1.2.4, 1.1.5.-
   D-Lactate + Ubiquinone-8 → Pyruvate + Ubiquinol-8  (cytosol)
   Genes: 89059_._5_._peg_._1344 or 89059_._5_._peg_._2120 or 89059_._5_._peg_._215

aerobic respiration I (cytochrome c)
1. dihydronicotinamide adenine dinucleotide-coenzyme Q reductase (rxn08975_c), EC 1.6.5.2, 1.6.5.3, 1.6.5.9
   NADH + H+ + Ubiquinone-8 → NAD + Ubiquinol-8  (cytosol)
   Genes: 89059_._5_._peg_._728

dibenzothiophene desulfurization
1. 2'-hydroxybiphenyl-2-sulfinate sulfohydrolase (rxn05060_c), EC 3.13.1.3
   H2O + 2'-Hydroxybiphenyl-2-sulfinate ⇌ Sulfite + 2-Biphenylol  (cytosol)
   Genes: 89059_._5_._peg_._2289 or 89059_._5_._peg_._312 or 89059_._5_._peg_._446 or 89059_._5_._peg_._467

lactose degradation II
1. 3-Ketolactose galactohydrolase (rxn03273_c), EC 3.2.1.23
   H2O + 3-Ketolactose ⇌ beta-D-Glucose + 3-Keto-beta-D-galactose  (cytosol)
   Genes: 89059_._5_._peg_._11

Toluene degradation
1. (3S)-3-Hydroxyacyl-CoA:NAD+ oxidoreductase (rxn03860_c), EC 1.1.1.35
   NAD + (Hydroxymethylphenyl)succinyl-CoA ⇌ NADH + H+ + Benzoylsuccinyl-CoA  (cytosol)
   Genes: 89059_._5_._peg_._2415

Carotenoid biosynthesis
1. violaxanthin-neoxanthin isomerase (epoxide-opening) (rxn04757_c), EC 5.3.99.9
   Violaxanthin ⇌ Neoxanthin  (cytosol)
   Genes: 89059_._5_._peg_._1773 or 89059_._5_._peg_._1878 or 89059_._5_._peg_._615
2. violaxanthin-neoxanthin isomerase (epoxide-opening) (rxn04760_c), EC 5.3.99.9
   9'-cis-Neoxanthin ⇌ 9-cis-Violaxanthin  (cytosol)
   Genes: 89059_._5_._peg_._1773 or 89059_._5_._peg_._1878 or 89059_._5_._peg_._615

Cyanoamino acid metabolism
1. (Z)-phenylacetaldehyde-oxime hydro-lyase (rxn07454_c), EC 4.99.1.7
   (Z)-Phenylacetaldehyde oxime ⇌ H2O + Benzyl cyanide  (cytosol)
   Genes: 89059_._5_._peg_._818

Metabolism of xenobiotics by cytochrome P450
1. Trichloroethanol:NAD+ oxidoreductase (rxn04908_c), EC 1.1.1.1
   NADH + H+ + Chloral hydrate ⇌ H2O + NAD + Trichloroethanol  (cytosol)
   Genes: 89059_._5_._peg_._125 or 89059_._5_._peg_._2329 or 89059_._5_._peg_._669 or 89059_._5_._peg_._670

Glycosphingolipid biosynthesis - ganglio series
1. CMP-N-acetylneuraminate:alpha-N-acetylneuraminyl-2,3-beta-D-galactoside alpha-2,8-N-acetylneuraminyltransferase (rxn06735_c), EC 2.4.99.8
   CMP-N-acetylneuraminate + GM3 ⇌ CMP + H+ + GD3  (cytosol)
   Genes: 89059_._5_._peg_._1356
2. D-Galactosyl-N-acetyl-D-galactosaminyl-(N-acetylneuraminyl)-D- galactosyl-D-glucosylceramide galactohydrolase (rxn11612_c), EC 3.2.1.23
   H2O + GM1 ⇌ Galactose + GM2  (cytosol)
   Genes: 89059_._5_._peg_._11

vicianin bioactivation
1. rxn02604 (rxn02604_c), EC 3.2.1.119
   Mandelonitrile + Vicianose ⇌ H2O + (R)-Vicianin  (cytosol)
   Genes: 89059_._5_._peg_._2298

L-lysine biosynthesis V
1. rxn04658 (rxn04658_c), EC 1.2.1.-
   NADPH + H+ + N2-Acetyl-L-aminoadipyl-delta-phosphate → NADP + Phosphate + N2-Acetyl-L-aminoadipate semialdehyde  (cytosol)
   Genes: 89059_._5_._peg_._1391

superpathway of cytosolic glycolysis (plants), pyruvate dehydrogenase and TCA cycle
1. 2-Oxoglutarate dehydrogenase complex (rxn08094_c), EC 1.2.1.M9, 1.2.4.2, 1.8.1.4
   NAD + CoA + 2-Oxoglutarate ⇌ NADH + CO2 + Succinyl-CoA  (cytosol)
   Genes: 89059_._5_._peg_._1119

Drug metabolism - other enzymes
1. 5'-deoxy-5-fluorocytidine aminohydrolase (rxn11749_c), EC 3.5.4.5
   H2O + H+ + 5'-Deoxy-5-fluorocytidine ⇌ NH3 + Doxifluridine  (cytosol)
   Genes: 89059_._5_._peg_._1359 or 89059_._5_._peg_._497

C5-Branched dibasic acid metabolism
1. methyloxaloacetate carboxy-lyase (2-oxobutanoate-forming) (rxn00736_c), EC 4.1.1.3
   CO2 + 2-Oxobutyrate ⇌ H+ + Methyloxaloacetate  (cytosol)
   Genes: 89059_._5_._peg_._1330

Tyrosine metabolism
1. 4-Hydroxyphenylpyruvate:oxygen oxidoreductase (decarboxylating) (rxn00033_c), EC 1.2.3.13
   O2 + 2 p-hydroxyphenylpyruvate ⇌ 2 CO2 + 2 4-Hydroxyphenylacetate  (cytosol)
   Genes: 89059_._5_._peg_._1125 or 89059_._5_._peg_._2152 or 89059_._5_._peg_._259
2. 3,4-Dihydroxyphenylethyleneglycol:NAD+ oxidoreductase (rxn03333_c), EC 1.1.1.1
   NAD + 3,4-Dihydroxyphenylethyleneglycol ⇌ NADH + H+ + 3,4-Dihydroxymandelaldehyde  (cytosol)
   Genes: 89059_._5_._peg_._125 or 89059_._5_._peg_._2329 or 89059_._5_._peg_._669 or 89059_._5_._peg_._670

sedoheptulose bisphosphate bypass
1. ATP:Sedoheptulose 7-phosphate 1-phosphotransferase (rxn01343_c), EC 2.7.1.11
   ATP + Sedoheptulose7-phosphate ⇌ ADP + H+ + Sedoheptulose 1,7-bisphosphate  (cytosol)
   Genes: 89059_._5_._peg_._1242 or (89059_._5_._peg_._2157 or 89059_._5_._peg_._707 or 89059_._5_._peg_._994)

pentose phosphate pathway (oxidative branch) I
1. D-glucose-6-phosphate:NADP+ 1-oxidoreductase (rxn00604_c), EC 1.1.1.363, 1.1.1.49
   NADP + D-glucose-6-phosphate ⇌ NADPH + H+ + 6-phospho-D-glucono-1-5-lactone  (cytosol)
   Genes: 89059_._5_._peg_._1572

Monoterpenoid biosynthesis
1. geranyl-diphosphate diphosphate-lyase [(3R)-linalool-forming] (rxn07448_c), EC 4.2.3.26
   H2O + Geranyldiphosphate ⇌ PPi + H+ + Linalool  (cytosol)
   Genes: 89059_._5_._peg_._57

superpathway of pentose and pentitol degradation
1. D-Arabinonate hydro-lyase (rxn02172_c), EC 4.2.1.5
   D-Arabinonate ⇌ H2O + 2-Dehydro-3-deoxy-D-xylonate  (cytosol)
   Genes: 89059_._5_._peg_._339

L-leucine degradation I
1. 4-methyl-2-oxopentanoate:NAD+ oxidoreductase (CoA-mehtylpropanoylating) (rxn01207_c), EC 1.2.1.25
   NAD + CoA + 4MOP → NADH + CO2 + Isovaleryl-CoA  (cytosol)

enterobacterial common antigen biosynthesis
1. UDP-N-acetyl-D-glucosamine:undecaprenyl-phosphate N-acetyl-D-glucosamine phosphotransferase (rxn08040_c), EC 2.7.8.33
   UDP-N-acetylglucosamine + Undecaprenylphosphate → UMP + Undecaprenyl diphospho N-acetyl-glucosamine  (cytosol)